Organism: Bos taurus
Category: Metabolic

Summary:
A triglyceride (TG, triacylglycerol, TAG, or triacylglyceride) is an ester derived from glycerol and three fatty acids. Triglycerides are the main constituents of body fat in humans and other animals, as well as vegetable fat. They are also present in the blood to enable the bidirectional transference of adipose fat and blood glucose from the liver, and are a major component of human skin oils (Wikipedia). De novo biosynthesis of triglycerides is also known as the phosphatidic acid pathway, and it is mainly associated with the liver and adipose tissue. All membrane-localized enzymes are coloured dark green in the image. First, dihydroxyacetone phosphate (or glycerone phosphate) from glycolysis is used by the cytosolic enzyme glycerol-3-phosphate dehydrogenase [NAD(+)] to synthesize sn-glycerol 3-phosphate. Second, the mitochondrial outer membrane enzyme glycerol-3-phosphate acyltransferase esterifies an acyl-group to the sn-1 position of sn-glycerol 3-phosphate to form 1-acyl-sn-glycerol 3-phosphate (lysophosphatidic acid or LPA). The next three steps are localized to the endoplasmic reticulum membrane. The enzyme 1-acyl-sn-glycerol-3-phosphate acyltransferase converts LPA into phosphatidic acid (1,2-diacyl-sn-glycerol 3-phosphate) by esterifying an acyl-group to the sn-2 position of the glycerol backbone. Next, magnesium-dependent phosphatidate phosphatase catalyzes the conversion of phosphatidic acid into diacylglycerol. Last, the enzyme diacylglycerol O-acyltransferase synthesizes triacylglycerol from diacylglycerol and a fatty acyl-CoA.

Proteins:
Glycerol-3-phosphate dehydrogenase [NAD(+)], cytoplasmic (GPD1, Q5EA88); Dihydroxyacetone phosphate acyltransferase (GNPAT, A4IF87); Lipin 1 (LPIN1, E1BPE8); Diacylglycerol O-acyltransferase 1 (DGAT1, Q8MK44); 1-acyl-sn-glycerol-3-phosphate acyltransferase alpha (AGPAT1, Q95JH2)

Metabolites:
Clupanodonoyl-CoA; Coenzyme A; DG(20:3(5Z,8Z,11Z)/22:5(7Z,10Z,13Z,16Z,19Z)/0:0); Dihydroxyacetone phosphate; Glycerol 3-phosphate; Hydrogen Ion; LPA(20:3(5Z,8Z,11Z)/0:0); Meadoyl-CoA; NAD; NADH; PA(20:3(5Z,8Z,11Z)/22:5(7Z,10Z,13Z,16Z,19Z)); Phosphate; TG(20:3(5Z,8Z,11Z)/22:5(7Z,10Z,13Z,16Z,19Z)/22:5(7Z,10Z,13Z,16Z,19Z)); Water

Reactions and transport:
1. NADH + Dihydroxyacetone phosphate + Hydrogen Ion => NAD + Glycerol 3-phosphate; catalysed by Glycerol-3-phosphate dehydrogenase [NAD(+)], cytoplasmic (GPD1)
2. Meadoyl-CoA + Glycerol 3-phosphate => Coenzyme A + LPA(20:3(5Z,8Z,11Z)/0:0); catalysed by Dihydroxyacetone phosphate acyltransferase (GNPAT)
3. Transport: LPA(20:3(5Z,8Z,11Z)/0:0) [Mitochondrial Outer Membrane] => LPA(20:3(5Z,8Z,11Z)/0:0) [Endoplasmic Reticulum Membrane]
4. Clupanodonoyl-CoA + LPA(20:3(5Z,8Z,11Z)/0:0) => Coenzyme A + PA(20:3(5Z,8Z,11Z)/22:5(7Z,10Z,13Z,16Z,19Z)); catalysed by 1-acyl-sn-glycerol-3-phosphate acyltransferase alpha (AGPAT1)
5. PA(20:3(5Z,8Z,11Z)/22:5(7Z,10Z,13Z,16Z,19Z)) + Water => DG(20:3(5Z,8Z,11Z)/22:5(7Z,10Z,13Z,16Z,19Z)/0:0) + Phosphate; catalysed by Lipin 1 (LPIN1)
6. Clupanodonoyl-CoA + DG(20:3(5Z,8Z,11Z)/22:5(7Z,10Z,13Z,16Z,19Z)/0:0) => Coenzyme A + TG(20:3(5Z,8Z,11Z)/22:5(7Z,10Z,13Z,16Z,19Z)/22:5(7Z,10Z,13Z,16Z,19Z)); catalysed by Diacylglycerol O-acyltransferase 1 (DGAT1)

Linked pathways:
Glycolysis via Dihydroxyacetone phosphate

Pathway: De Novo Triacylglycerol Biosynthesis TG(20:3(5Z,8Z,11Z)/22:5(7Z,10Z,13Z,16Z,19Z)/22:5(7Z,10Z,13Z,16Z,19Z)) (SMP0076686, PW077702)